One subsystem of KBase model GCF_001420915.1, a genome-scale metabolic model of Agarivorans gilvus: 3 reactions and 6 genes.
The model file names no subsystems; reactions are grouped by the subsystem or pathway that their identifiers have in BiGG, VMH, KEGG or MetaCyc, so a group may be only a fragment of its pathway.

1. ATP:glycerol 3-phosphotransferase, EC 2.7.1.30
   ATP + Glycerol <=> ADP + H+ + Glycerol-3-phosphate  (cytosol)
   Genes: AR383_RS10820

2. Glycerol:NAD+ oxidoreductase, EC 1.1.1.-, 1.1.1.1, 1.1.1.21
   NAD + Glycerol <=> NADH + H+ + D-Glyceraldehyde  (cytosol)
   Genes: AR383_RS02950 and AR383_RS20225

3. D-Glyceraldehyde:NAD+ oxidoreductase, EC 1.2.1.3
   H2O + NAD + D-Glyceraldehyde => NADH + 2 H+ + Glycerate  (cytosol)
   Genes: AR383_RS09525 and AR383_RS05890 and AR383_RS10670

Subsystem: Glycerolipid metabolism